# Amino sugar and nucleotide sugar metabolism - Treponema paraluiscuniculi L2
KEGG pathway tpaa00520
Organism: Treponema paraluiscuniculi L2 (Prokaryotes > Bacteria > Spirochaetota > Treponema)
Projected from a reference pathway through KEGG orthologs, so not all of it need apply to this organism.
Only part of this genome's gene assignments is listed here.
Class: Metabolism > Glycan biosynthesis and metabolism

UDP-MurNAc biosynthesis, Fru-6P => UDP-MurNAc (module M00995, partly present)
1) D-Fructose 6-phosphate => D-Glucosamine 6-phosphate. L-Glutamine + D-Fructose 6-phosphate <=> L-Glutamate + D-Glucosamine 6-phosphate (R00768, EC 2.6.1.16). Catalysed by glutamine---fructose-6-phosphate transaminase (isomerizing): glmS (TPLL2_0861).
2) D-Glucosamine 6-phosphate <=> alpha-D-Glucosamine 1-phosphate. Reaction R02060.
3) alpha-D-Glucosamine 1-phosphate => N-Acetyl-alpha-D-glucosamine 1-phosphate. Reaction R05332.
4) N-Acetyl-alpha-D-glucosamine 1-phosphate => UDP-N-acetyl-alpha-D-glucosamine. Reaction R00416.
5) UDP-N-acetyl-alpha-D-glucosamine => UDP-N-acetyl-3-(1-carboxyvinyl)-D-glucosamine. Phosphoenolpyruvate + UDP-N-acetyl-alpha-D-glucosamine <=> UDP-N-acetyl-3-(1-carboxyvinyl)-D-glucosamine + Orthophosphate (R00660, EC 2.5.1.7). Catalysed by UDP-N-acetylglucosamine 1-carboxyvinyltransferase: murA (TPLL2_0029).
6) UDP-N-acetyl-3-(1-carboxyvinyl)-D-glucosamine => UDP-N-acetylmuramate. UDP-N-acetylmuramate + NAD+ <=> UDP-N-acetyl-3-(1-carboxyvinyl)-D-glucosamine + NADH + H+ (R03191, EC 1.3.1.98). Catalysed by UDP-N-acetylmuramate dehydrogenase: murB (TPLL2_0090). Alternatively: UDP-N-acetylmuramate + NADP+ <=> UDP-N-acetyl-3-(1-carboxyvinyl)-D-glucosamine + NADPH + H+ (R03192, EC 1.3.1.98). Catalysed by UDP-N-acetylmuramate dehydrogenase: murB.

UDP-Glc biosynthesis, Glc => UDP-Glc (module M00549, partly present)
1) alpha-D-Glucose => alpha-D-Glucose 6-phosphate. ATP + alpha-D-Glucose <=> ADP + alpha-D-Glucose 6-phosphate (R01786, EC 2.7.1.1). Catalysed by hexokinase: TPLL2_0505.
2) alpha-D-Glucose 6-phosphate <=> D-Glucose 1-phosphate. D-Glucose 1-phosphate <=> alpha-D-Glucose 6-phosphate (R00959, EC 5.4.2.2). Catalysed by phosphoglucomutase: TPLL2_0642.
3) D-Glucose 1-phosphate <=> UDP-glucose. Reaction R00289.

Further reactions
* D-Mannose => D-Mannose 6-phosphate. ATP + D-Mannose <=> ADP + D-Mannose 6-phosphate (R01326, EC 2.7.1.1). Catalysed by hexokinase: TPLL2_0505.
* alpha-D-Galactose => alpha-D-Galactose 1-phosphate. ATP + alpha-D-Galactose <=> ADP + alpha-D-Galactose 1-phosphate (R01092, EC 2.7.1.6). Catalysed by galactokinase: galK (TPLL2_0418).
* D-Glucosamine => D-Glucosamine 6-phosphate. ATP + D-Glucosamine <=> ADP + D-Glucosamine 6-phosphate (R01961, EC 2.7.1.1). Catalysed by hexokinase: TPLL2_0505.
* alpha-D-Glucose 6-phosphate <=> beta-D-Fructose 6-phosphate (R02740, EC 5.3.1.9). Catalysed by glucose-6-phosphate isomerase: pgi (TPLL2_0475).
* alpha-D-Glucose 6-phosphate <=> D-Fructose 6-phosphate (R13199, EC 5.3.1.9). Catalysed by glucose-6-phosphate isomerase: pgi.
* D-Fructose => D-Fructose 6-phosphate. ATP + D-Fructose <=> ADP + D-Fructose 6-phosphate (R00760, EC 2.7.1.1). Catalysed by hexokinase: TPLL2_0505.
